Tryptophan metabolism in Clostridium tetani (strain Massachusetts / E88)
Subsystem of Path2Models BMID000000140941, a genome-scale metabolic model of Clostridium tetani (strain Massachusetts / E88). It holds 10 reactions and 10 genes.
The model assigns no subsystems; reactions are grouped by the KEGG pathway of their KEGG reaction, so a group may be only a fragment of its pathway. Arrows are two-way because the pipeline did not curate directions.

1. Acetyl-CoA:acetyl-CoA C-acetyltransferase, EC 2.3.1.16, 2.3.1.9
   CoA + acetoacetyl-CoA(4-) <=> 2 acetyl-CoA(4-)  (intracellular)
   Genes: CTC_RS01550

2. N-Formylanthranilate amidohydrolase, EC 3.5.1.9
   H2O + N-formylanthranilate <=> H(+) + anthranilate + formate  (intracellular)
   Genes: CTC_RS09575

3. N-Formyl-L-kynurenine amidohydrolase, EC 3.5.1.9
   H(+) + L-kynurenine zwitterion + formate <=> N-formyl-L-kynurenine zwitterion + H2O  (intracellular)
   Genes: CTC_RS09575

4. Aryl-formylamine amidohydrolase, EC 3.5.1.9
   H2O + 5-hydroxy-N-formylkynurenine <=> H(+) + 5-hydroxy-L-kynurenine + formate  (intracellular)
   Genes: CTC_RS09575

5. L-tryptophan indole-lyase (deaminating; pyruvate-forming), EC 4.1.99.1
   H2O + L-tryptophan zwitterion <=> NH4(+) + pyruvate + indole  (intracellular)
   Genes: CTC_RS07845 or MetaCyc_GJAM_1394_MONOMER

6. (S)-3-Hydroxybutanoyl-CoA hydro-lyase, EC 4.2.1.-, 4.2.1.116, 4.2.1.17, 4.2.1.55
   H2O + crotonoyl-CoA(4-) <=> (S)-3-hydroxybutanoyl-CoA(4-)  (intracellular)
   Genes: CTC_RS02425 or CTC_RS12470 or MetaCyc_GJAM_2239_MONOMER

7. (S)-3-Hydroxybutanoyl-CoA:NAD+ oxidoreductase, EC 1.1.1.157, 1.1.1.211, 1.1.1.35
   H(+) + NADH(2-) + acetoacetyl-CoA(4-) <=> (S)-3-hydroxybutanoyl-CoA(4-) + NAD(+)  (intracellular)
   Genes: CTC_RS12450

8. Indole-3-acetaldehyde:NAD+ oxidoreductase, EC 1.2.1.3
   H2O + indole-3-acetaldehyde + NAD(+) <=> 2 H(+) + NADH(2-) + indole-3-acetate  (intracellular)
   Genes: CTC_RS12960 or MetaCyc_GJAM_2330_MONOMER

9. 5-Hydroxyindoleacetaldehyde:NAD+ oxidoreductase, EC 1.2.1.3
   2 H(+) + NADH(2-) + (5-hydroxyindol-3-yl)acetate <=> (5-hydroxyindol-3-yl)acetaldehyde + H2O + NAD(+)  (intracellular)
   Genes: CTC_RS12960 or MetaCyc_GJAM_2330_MONOMER

10. 5-hydroxyindoleacetaldehyde:oxygen oxidoreductase, EC 1.2.3.1
   H(+) + (5-hydroxyindol-3-yl)acetate + hydrogen peroxide <=> (5-hydroxyindol-3-yl)acetaldehyde + H2O + dioxygen  (intracellular)
   Genes: CTC_RS12960